Urea cycle in Klebsiella pneumoniae subsp pneumoniae KpQ3
Subsystem of AGORA2 Klebsiella pneumoniae subsp pneumoniae KpQ3, a genome-scale metabolic model of Klebsiella pneumoniae subsp pneumoniae KpQ3, version 2.01. It holds 9 reactions and 23 genes.
Reactions are grouped by the subsystem they have in other AGORA2 strains.

1. N-acetylglutamate synthase, EC 2.3.1.1
   Acetyl-CoA + L-glutamate → N-acetyl-L-glutamate(2-) + CoA + H+  (cytoplasm)
   Genes: 1226115.3.1188_1.peg

2. Acetylornithine deacetylase, reversible, EC 3.5.1.14, 3.5.1.16
   N(2)-acetyl-L-ornithine + H2O ⇌ Acetate + Ornithine  (cytoplasm)
   Genes: 1226115.3.2944_10.peg or 1226115.3.3211_10.peg or 1226115.3.4304_14.peg or 1226115.3.516_14.peg or 1226115.3.596_8.peg

3. Glycine Amidinotransferase, Cytosolic, EC 2.1.4.1
   L-arginine + Glycine ⇌ guanidinoacetic acid + Ornithine  (cytoplasm)
   Genes: WP_002887897.1 or WP_004147958.1 or B819_RS03075 or WP_002913732.1 or B819_RS23820 or B819_RS08780 or B819_RS16915

4. ornithine carbamoyltransferase, EC 2.1.3.3
   Carbamoyl phosphate + Ornithine ⇌ L-citrulline + H+ + phosphate  (cytoplasm)
   Genes: 1226115.3.4761_21.peg

5. Ornithine Decarboxylase, EC 4.1.1.17
   H+ + Ornithine → CO2 + Putrescine  (cytoplasm)
   Genes: WP_004151766.1 or B819_RS19630 or WP_002915990.1 or B819_RS18930

6. Spermidine Synthase, EC 2.5.1.16
   S-Adenosylmethioninamine + Putrescine → 5-Methylthioadenosine + H+ + Spermidine  (cytoplasm)
   Genes: B819_RS03605 or B819_RS11990

7. N-acetyl-g-glutamyl-phosphate reductase, EC 1.2.1.38
   2-acetamido-5-oxopentanoate + NADP+ + phosphate ⇌ N-acetyl-L-gamma-glutamyl phosphate(3-) + H+ + NADPH  (cytoplasm)
   Genes: 1226115.3.87_5.peg

8. Arginase, EC 3.5.3.1
   L-arginine + H2O → Ornithine + Urea  (cytoplasm)
   Genes: WP_004176596.1 or B819_RS08430

9. L-Glutamate 5-Semialdehyde Dehydratase (Spontaneous)
   L-Glutamate 5-semialdehyde → 1-Pyrroline-5-carboxylate + H2O + H+  (cytoplasm)

Genes: 1226115.3.1188_1.peg, 1226115.3.2944_10.peg, 1226115.3.3211_10.peg, 1226115.3.4304_14.peg, 1226115.3.516_14.peg, 1226115.3.596_8.peg, 1226115.3.87_5.peg, WP_004176596.1, B819_RS08430, WP_002887897.1, WP_004147958.1, B819_RS03075, WP_002913732.1, B819_RS23820, B819_RS08780, B819_RS16915, 1226115.3.4761_21.peg, WP_004151766.1, B819_RS19630, WP_002915990.1, B819_RS18930, B819_RS03605, B819_RS11990